Bacterial secretion system - Flagellimonas sp. HMM57
KEGG pathway flg03070
Organism: Flagellimonas sp. HMM57 (Prokaryotes > Bacteria > Bacteroidota > Flagellimonas)
Projected from a reference pathway through KEGG orthologs, so not all of it need apply to this organism.
Class: Environmental Information Processing > Membrane transport

[Genes]
LV716_03950: TolC family protein [K12340]
LV716_10715: TolC family protein [K12340]
LV716_10970: TolC family protein [K12340]
secDF (LV716_12305): protein translocase subunit SecDF [K12257]
secG (LV716_10615): preprotein translocase subunit SecG [K03075]
secY (LV716_11900): preprotein translocase subunit SecY [K03076]
yajC (LV716_12845): preprotein translocase subunit YajC [K03210]
yidC (LV716_00860): membrane protein insertase YidC [K03217]
secA (LV716_13285): preprotein translocase subunit SecA [K03070; EC 7.4.2.8]
ftsY (LV716_01855): signal recognition particle-docking protein FtsY [K03110]
ffh (LV716_12045): signal recognition particle protein [K03106; EC 3.6.5.4]
LV716_02655: twin-arginine translocase TatA/TatE family subunit [K03116]
LV716_07535: twin-arginine translocase TatA/TatE family subunit [K03116]
tatC (LV716_13340): twin-arginine translocase subunit TatC [K03118]
